Cardiolipin Biosynthesis CL(i-12:0/i-16:0/i-24:0/18:2(9Z,11Z)) (SMP0052660, PW053568)

Organism: Homo sapiens
Category: Disease

Reactions and transport:
1. NADH + Dihydroxyacetone phosphate + Hydrogen Ion => NAD + Glycerol 3-phosphate; catalysed by Glycerol-3-phosphate dehydrogenase [NAD(+)], cytoplasmic (GPD1)
2. Isododecanoyl-CoA + Glycerol 3-phosphate => Coenzyme A + LPA(i-12:0/0:0); catalysed by Glycerol-3-phosphate acyltransferase 1, mitochondrial (GPAM)
3. LPA(i-12:0/0:0) + Isohexadecanoyl-CoA => Coenzyme A + PA(i-12:0/i-16:0); catalysed by 1-acyl-sn-glycerol-3-phosphate acyltransferase epsilon (AGPAT5)
4. Cytidine triphosphate + PA(i-12:0/i-16:0) => CDP-DG(i-12:0/i-16:0) + Pyrophosphate; catalysed by Phosphatidate cytidylyltransferase 2 (CDS2); EC 2.7.7.41
5. CDP-DG(i-12:0/i-16:0) + Glycerol 3-phosphate => Cytidine monophosphate + PGP(i-12:0/i-16:0); catalysed by CDP-diacylglycerol--glycerol-3-phosphate 3-phosphatidyltransferase, mitochondrial (PGS1); EC 2.7.8.5
6. Water + PGP(i-12:0/i-16:0) => PG(i-12:0/i-16:0) + Phosphate; catalysed by Phosphatidylglycerophosphatase and protein-tyrosine phosphatase 1 (PTPMT1)
7. CDP-DG(i-24:0/18:2(9Z,11Z)) + PG(i-12:0/i-16:0) => Cytidine monophosphate + CL(i-12:0/i-16:0/i-24:0/18:2(9Z,11Z)); catalysed by Cardiolipin synthase (CRLS1)

Linked pathways:
Glycolysis via Dihydroxyacetone phosphate

Proteins:
Phosphatidate cytidylyltransferase 2 (CDS2, O95674); Cardiolipin synthase (CRLS1, Q9UJA2); CDP-diacylglycerol--glycerol-3-phosphate 3-phosphatidyltransferase, mitochondrial (PGS1, Q32NB8); Glycerol-3-phosphate acyltransferase 1, mitochondrial (GPAM, Q9HCL2); Glycerol-3-phosphate dehydrogenase [NAD(+)], cytoplasmic (GPD1, P21695); Phosphatidylglycerophosphatase and protein-tyrosine phosphatase 1 (PTPMT1, Q8WUK0); 1-acyl-sn-glycerol-3-phosphate acyltransferase epsilon (AGPAT5, Q9NUQ2)

Metabolites:
CDP-DG(i-12:0/i-16:0); CDP-DG(i-24:0/18:2(9Z,11Z)); CL(i-12:0/i-16:0/i-24:0/18:2(9Z,11Z)); Coenzyme A; Cytidine monophosphate; Cytidine triphosphate; Dihydroxyacetone phosphate; Glycerol 3-phosphate; Hydrogen Ion; Isododecanoyl-CoA; Isohexadecanoyl-CoA; LPA(i-12:0/0:0); NAD; NADH; PA(i-12:0/i-16:0); PG(i-12:0/i-16:0); PGP(i-12:0/i-16:0); Phosphate; Pyrophosphate; Water

Summary:
Cardiolipin (CL) is an important component of the inner mitochondrial membrane where it constitutes about 20% of the total lipid composition. It is essential for the optimal function of numerous enzymes that are involved in mitochondrial energy metabolism. (Wikipedia) Cardiolipin biosynthesis occurs mainly in the mitochondria, but there also exists an alternative synthesis route for CDP-diacylglycerol that takes place in the endoplasmic reticulum. This second route may supplement this pathway. All membrane-localized enzymes are coloured dark green in the image. First, dihydroxyacetone phosphate (or glycerone phosphate) from glycolysis is used by the cytosolic enzyme glycerol-3-phosphate dehydrogenase [NAD(+)] to synthesize sn-glycerol 3-phosphate. Second, the mitochondrial outer membrane enzyme glycerol-3-phosphate acyltransferase esterifies an acyl-group to the sn-1 position of sn-glycerol 3-phosphate to form 1-acyl-sn-glycerol 3-phosphate (lysophosphatidic acid or LPA). Third, the enzyme 1-acyl-sn-glycerol-3-phosphate acyltransferase converts LPA into phosphatidic acid (PA or 1,2-diacyl-sn-glycerol 3-phosphate) by esterifying an acyl-group to the sn-2 position of the glycerol backbone. PA is then transferred to the inner mitochondrial membrane to continue cardiolipin synthesis. Fourth, magnesium-dependent phosphatidate cytidylyltransferase catalyzes the conversion of PA into CDP-diacylglycerol. Fifth, CDP-diacylglycerol--glycerol-3-phosphate 3-phosphatidyltransferase synthesizes phosphatidylglycerophosphate (PGP). Sixth, phosphatidylglycerophosphatase and protein-tyrosine phosphatase dephosphorylates PGP to form phosphatidylglycerol (PG). Last, cardiolipin synthase catalyzes the synthesis of cardiolipin by transferring a phosphatidyl group from a second CDP-diacylglycerol to PG. It requires a divalent metal cation cofactor. Newly synthesized cardiolipins undergo remodeling, a process carried out by the enzyme tafazzin. A mutated tafazzin gene disrupts this post-synthetic remodeling and causes Barth syndrome (BTHS), an X-linked human disease (PMID: 16973164). BTHS patients seem to lack acyl specificity and consequently, many potential cardiolipin species can exist (PMID: 16226238).

References:
PMID 16678169, PMID 21173190, PMID 22409430, PMID 18238778, PMID 16460752, PMID 24549054, PMID 7772607, PMID 14702039, PMID 17974005